Path2Models BMID000000141349: Cysteine and methionine metabolism
Organism: Clostridium acetobutylicum DSM 1731
39 reactions and 57 genes.
The model assigns no subsystems; reactions are grouped by the KEGG pathway of their KEGG reaction, so a group may be only a fragment of its pathway. Arrows are two-way because the pipeline did not curate directions.

- ATP + L-aspartate(1-) <=> 4-phosphonato-L-aspartic acid(2-) + ADP in the intracellular. ATP:L-aspartate 4-phosphotransferase (EC 2.7.2.4), encoded by SMB_RS01545 [SMB_G0284] or dapG [SMB_G1835] or MetaCyc_GIVN_314_MONOMER or MetaCyc_GIVN_1877_MONOMER. KEGG R00480.
- H(+) + 4-phosphonato-L-aspartic acid(2-) + NADPH <=> L-aspartate 4-semialdehyde + NADP(+) + phosphate in the intracellular. L-Aspartate-4-semialdehyde:NADP+ oxidoreductase (phosphorylating) (EC 1.2.1.11), encoded by asd [SMB_G0022] or asd [SMB_G0581] or MetaCyc_GIVN_27_MONOMER or MetaCyc_GIVN_621_MONOMER. KEGG R02291.
- H(+) + NADH(2-) + L-aspartate 4-semialdehyde <=> L-homoserine zwitterion + NAD(+) in the intracellular. L-Homoserine:NAD+ oxidoreductase (EC 1.1.1.3), encoded by SMB_RS05250 [SMB_G1015]. KEGG R01773.
- H(+) + L-aspartate 4-semialdehyde + NADPH <=> L-homoserine zwitterion + NADP(+) in the intracellular. L-homoserine:NADP+ oxidoreductase (EC 1.1.1.3), encoded by SMB_RS05250 [SMB_G1015] or MetaCyc_GIVN_1059_MONOMER. KEGG R01775.
- CoA + O-succinyl-L-homoserinate(1-) <=> L-homoserine zwitterion + succinyl-CoA(5-) in the intracellular. Succinyl-CoA:L-homoserine O-succinyltransferase (EC 2.3.1.46), encoded by metA [SMB_G1850]. KEGG R01777.
- CoA + O-acetyl-L-homoserine zwitterion <=> acetyl-CoA(4-) + L-homoserine zwitterion in the intracellular. Acetyl-CoA:L-homoserine O-acetyltransferase (EC 2.3.1.31), no gene assigned. KEGG R01776.
- CoA + O-acetyl-L-serine zwitterion <=> acetyl-CoA(4-) + L-serine in the intracellular. acetyl-CoA:L-serine O-acetyltransferase (EC 2.3.1.30), encoded by epsC [SMB_G0701] or MetaCyc_GIVN_741_MONOMER. KEGG R00586.
- 2-aminoacrylic acid + H2O <=> L-serine in the intracellular. L-Serine hydro-lyase (EC 4.3.1.17), encoded by sdaAB [SMB_G0687] or sdaAA [SMB_G0688]. KEGG R00590.
- H2O + L-cystathionine dizwitterion <=> homocysteine zwitterion + L-serine in the intracellular. L-serine hydro-lyase (adding homocysteine; L-cystathionine-forming) (EC 4.2.1.22), encoded by MetaCyc_GIVN_988_MONOMER or MetaCyc_GIVN_2306_MONOMER. KEGG R01290.
- L-methionine zwitterion + (6S)-5,6,7,8-tetrahydrofolate <=> homocysteine zwitterion + 5-methyltetrahydrofolate(2-) in the intracellular. 5-Methyltetrahydrofolate:L-homocysteine S-methyltransferase (EC 2.1.1.13, 2.1.1.14), encoded by metH [SMB_G0592] or SMB_RS01665 [SMB_G0297] or mmuM [SMB_G3385] or MetaCyc_GIVN_632_MONOMER. KEGG R00946.
- H2O + L-cystathionine dizwitterion <=> homocysteine zwitterion + NH4(+) + pyruvate in the intracellular. L-cystathionine L-homocysteine-lyase (deaminating; pyruvate-forming) (EC 4.4.1.8), encoded by SMB_RS02170 [SMB_G0399] or SMB_RS04890 [SMB_G0947] or SMB_RS15215 [SMB_G3006] or MetaCyc_GIVN_440_MONOMER. KEGG R01286.
- H(+) + S-adenosyl-L-homocysteine + L-methionine zwitterion <=> homocysteine zwitterion + S-adenosyl-L-methionine in the intracellular. S-Adenosyl-L-methionine:L-homocysteine S-methyltransferase (EC 2.1.1.-, 2.1.1.10), encoded by SMB_RS01665 [SMB_G0297] or mmuM [SMB_G3385] or metH [SMB_G0592] or MetaCyc_GIVN_338_MONOMER or MetaCyc_GIVN_3468_MONOMER. KEGG R00650.
- H(+) + S-adenosyl-L-methionine <=> CO(2) + S-adenosylmethioninaminium in the intracellular. S-adenosyl-L-methionine carboxy-lyase [(5-deoxy-5-adenosyl)(3-aminopropyl)methylsulfonium-forming] (EC 4.1.1.50), encoded by speD [SMB_G2636] or MetaCyc_GIVN_2679_MONOMER. KEGG R00178.
- H(+) + spermidine(3+) + 5'-S-methyl-5'-thioadenosine <=> putrescine + S-adenosylmethioninaminium in the intracellular. S-adenosylmethioninamine:putrescine 3-aminopropyltransferase (EC 2.5.1.16), encoded by speE [SMB_G2637] or MetaCyc_GIVN_2680_MONOMER. KEGG R01920.
- H(+) + 5'-S-methyl-5'-thioadenosine + spermine(4+) <=> spermidine(3+) + S-adenosylmethioninaminium in the intracellular. S-adenosylmethioninamine:spermidine 3-aminopropyltransferase (EC 2.5.1.16, 2.5.1.22), encoded by speE [SMB_G2637]. KEGG R02869.
- H2O + ATP + L-methionine zwitterion <=> diphosphate(3-) + S-adenosyl-L-methionine + phosphate in the intracellular. ATP:L-methionine S-adenosyltransferase (EC 2.5.1.6), encoded by metK [SMB_G2892] or MetaCyc_GIVN_2958_MONOMER. KEGG R00177.
- H(+) + a DNA 5-methylcytosine + S-adenosyl-L-homocysteine <=> DNA-Cytosines + S-adenosyl-L-methionine in the intracellular. S-Adenosyl-L-methionine:DNA (cytosine-5-)-methyltransferase (EC 2.1.1.37), encoded by SMB_RS06370 [SMB_G1242] or dcm [SMB_G1526] or MetaCyc_GIVN_1288_MONOMER or MetaCyc_GIVN_1571_MONOMER. KEGG R04858.
- homocysteine zwitterion + (S)-4,5-dihydroxypentane-2,3-dione <=> S-(5-deoxy-D-ribos-5-yl)-L-homocysteine zwitterion in the intracellular. S-(5-deoxy-D-ribos-5-yl)-L-homocysteine homocysteine-lyase [(4S)-4,5-dihydroxypentan-2,3-dione-forming] (EC 4.4.1.21), encoded by SMB_RS15075 [SMB_G2978] or MetaCyc_GIVN_3048_MONOMER. KEGG R01291.
- adenine + S-(5-deoxy-D-ribos-5-yl)-L-homocysteine zwitterion <=> S-adenosyl-L-homocysteine + H2O in the intracellular. S-Adenosyl-L-homocysteine homocysteinylribohydrolase (EC 3.2.2.9), encoded by SMB_RS10845 [SMB_G2150] or MetaCyc_GIVN_2188_MONOMER. KEGG R00194.
- O-acetyl-L-homoserine zwitterion + hydrogen sulfide <=> homocysteine zwitterion + acetate in the intracellular. O-acetyl-L-homoserine:hydrogen sulfide S-(3-amino-3-carboxypropyl)transferase (EC 2.5.1.49, 4.2.99.10, 4.2.99.8), encoded by SMB_RS00555 [SMB_G0103] or SMB_RS14260 [SMB_G2819] or MetaCyc_GIVN_112_MONOMER or MetaCyc_GIVN_2884_MONOMER. KEGG R01287.
- acetate + L-cysteine zwitterion <=> O-acetyl-L-serine zwitterion + hydrogen sulfide in the intracellular. O3-acetyl-L-serine:hydrogen-sulfide 2-amino-2-carboxyethyltransferase (EC 2.5.1.47, 2.5.1.49, 2.5.1.65, 4.2.99.8), encoded by SMB_RS04895 [SMB_G0948] or cysK [SMB_G2268] or MetaCyc_GIVN_988_MONOMER or MetaCyc_GIVN_2306_MONOMER. KEGG R00897.
- H(+) + S-sulfo-L-cysteine + acetate <=> trioxidosulfanidosulfate(1-) + O-acetyl-L-serine zwitterion in the intracellular. O3-Acetyl-L-serine acetate-lyase (adding hydrogen sulfide) (EC 2.5.1.47, 2.5.1.48), encoded by MetaCyc_GIVN_988_MONOMER or MetaCyc_GIVN_2306_MONOMER. KEGG R03132.
- H(+) + thioredoxin + trioxidosulfanidosulfate(1-) + O-acetyl-L-homoserine zwitterion <=> homocysteine zwitterion + thioredoxin disulfide + acetate + HSO(3)(-) in the intracellular. O-acetyl-L-homoserine acetate-lyase (L-homocysteine forming) (EC 2.5.1.49), encoded by SMB_RS00555 [SMB_G0103] or SMB_RS14260 [SMB_G2819]. KEGG R02026.
- H(+) + acetate + L-cystathionine dizwitterion <=> L-cysteine zwitterion + O-acetyl-L-homoserine zwitterion in the intracellular. O-Acetyl-L-homoserine succinate-lyase (adding cysteine) (EC 2.5.1.48, 2.5.1.49, 4.2.99.9), encoded by MetaCyc_GIVN_439_MONOMER or MetaCyc_GIVN_987_MONOMER. KEGG R03217.
- H2O + L-cysteine zwitterion <=> H(+) + NH4(+) + pyruvate + hydrogen sulfide in the intracellular. L-Cysteine hydrogen-sulfide-lyase (deaminating; pyruvate-forming) (EC 4.1.99.1, 4.4.1.1, 4.4.1.8), encoded by SMB_RS02170 [SMB_G0399] or SMB_RS04890 [SMB_G0947] or SMB_RS15215 [SMB_G3006]. KEGG R00782.
- H2O + L-cystine zwitterion <=> NH4(+) + pyruvate + 3-disulfanyl-L-alanine zwitterion in the intracellular. L-Cystine L-Cysteine-lyase (deaminating) (EC 4.4.1.1, 4.4.1.8), encoded by SMB_RS02170 [SMB_G0399] or SMB_RS04890 [SMB_G0947] or SMB_RS15215 [SMB_G3006]. KEGG R02408.
- H2O + L-cystathionine dizwitterion <=> NH4(+) + 2-oxobutanoate + L-cysteine zwitterion in the intracellular. L-cystathionine cysteine-lyase (deaminating; 2-oxobutanoate-forming) (EC 4.4.1.1), encoded by MetaCyc_GIVN_2306_MONOMER. KEGG R01001.
- H(+) + H2O + O-succinyl-L-homoserinate(1-) <=> 2 H(+) + NH4(+) + 2-oxobutanoate + succinate(2-) in the intracellular. O-Succinyl-L-homoserine succinate-lyase (deaminating; 2-oxobutanoate-forming) (EC 2.5.1.48, 4.2.99.9), encoded by MetaCyc_GIVN_439_MONOMER or MetaCyc_GIVN_987_MONOMER. KEGG R00999.
- H(+) + succinate(2-) + L-cystathionine dizwitterion <=> L-cysteine zwitterion + O-succinyl-L-homoserinate(1-) in the intracellular. O-Succinyl-L-homoserine succinate-lyase (adding cysteine) (EC 2.5.1.48, 4.2.99.9), encoded by MetaCyc_GIVN_439_MONOMER or MetaCyc_GIVN_987_MONOMER. KEGG R03260.
- 2-oxoglutarate + L-cysteine zwitterion <=> 3-mercaptopyruvate + glutamate(1-) in the intracellular. L-cysteine:2-oxoglutarate aminotransferase (EC 2.6.1.1), encoded by SMB_RS05265 [SMB_G1018] or SMB_RS09350 [SMB_G1844] or SMB_RS14510 [SMB_G2868]. KEGG R00896.
- H(+) + NADH(2-) + 3-mercaptopyruvate <=> NAD(+) + 3-Mercaptolactate in the intracellular. 3-Mercaptolactate:NAD+ oxidoreductase (EC 1.1.1.27), encoded by SMB_RS01465 [SMB_G0272] or SMB_RS18190 [SMB_G3593]. KEGG R03104.
- 2-oxoglutarate + L-cysteine zwitterion <=> 3-mercaptopyruvate + L-glutamate in the intracellular. L-Cysteine:2-oxoglutarate aminotransferase (EC 2.6.1.1, 2.6.1.3), encoded by SMB_RS05265 [SMB_G1018] or SMB_RS09350 [SMB_G1844] or SMB_RS14510 [SMB_G2868]. KEGG R00895.
- 2-oxoglutarate + L-cysteate(1-) <=> 3-sulfonatopyruvate(2-) + L-glutamate in the intracellular. L-cysteate:2-oxoglutarate aminotransferase (EC 2.6.1.1), encoded by SMB_RS05265 [SMB_G1018] or SMB_RS09350 [SMB_G1844] or SMB_RS14510 [SMB_G2868] or MetaCyc_GIVN_248_MONOMER or MetaCyc_GIVN_1062_MONOMER or MetaCyc_GIVN_1886_MONOMER or MetaCyc_GIVN_2934_MONOMER. KEGG R02433.
- 2-oxoglutarate + 3-sulfino-L-alanine <=> 3-sulfinyl-pyruvate + L-glutamate in the intracellular. 3-sulfino-L-alanine:2-oxoglutarate aminotransferase (EC 2.6.1.-, 2.6.1.1), encoded by SMB_RS05265 [SMB_G1018] or SMB_RS09350 [SMB_G1844] or SMB_RS14510 [SMB_G2868]. KEGG R02619.
- homocysteine zwitterion + betaine <=> N,N-dimethylglycine zwitterion + L-methionine zwitterion in the intracellular. Trimethylaminoacetate:L-homosysteine S-methyltransferase (EC 2.1.1.5), encoded by SMB_RS01665 [SMB_G0297] or metH [SMB_G0592] or mmuM [SMB_G3385]. KEGG R02821.
- homocysteine zwitterion + 5-methyltetrahydropteroyltri-L-glutamate(4-) <=> tetrahydropteroyltri-L-glutamate(4-) + L-methionine zwitterion in the intracellular. 5-Methyltetrahydropteroyltri-L-glutamate:L-homocysteine S-methyltransferase (EC 2.1.1.14), encoded by SMB_RS01665 [SMB_G0297] or metH [SMB_G0592] or mmuM [SMB_G3385] or MetaCyc_GIVN_3468_MONOMER. KEGG R04405.
- adenine + 5-S-methyl-5-thio-alpha-D-ribofuranose <=> 5'-S-methyl-5'-thioadenosine + H2O in the intracellular. Methylthioadenosine methylthioribohydrolase (EC 3.2.2.16, 3.2.2.9), encoded by SMB_RS10845 [SMB_G2150] or MetaCyc_GIVN_2188_MONOMER. KEGG R01401.
- adenine + S-methyl-5-thio-alpha-D-ribose 1-phosphate(2-) <=> 5'-S-methyl-5'-thioadenosine + phosphate in the intracellular. S-methyl-5'-thioadenosine:phosphate S-methyl-5-thio-alpha-D-ribosyl-transferase (EC 2.4.2.28), encoded by MetaCyc_GIVN_2188_MONOMER. KEGG R01402.
- S-methyl-5-thio-alpha-D-ribose 1-phosphate(2-) <=> S-methyl-5-thio-D-ribulose 1-phosphate(2-) in the intracellular. 5-Methylthio-5-deoxy-D-ribose-1-phosphate ketol-isomerase (EC 5.3.1.23), no gene assigned. KEGG R04420.